One subsystem of S_salivarius (behzadk/ParaGEM), a genome-scale metabolic model of an organism or community that the file does not name: 9 reactions and 10 genes.
The model file names no subsystems; reactions are grouped by the subsystem or pathway that their identifiers have in BiGG, VMH, KEGG or MetaCyc, so a group may be only a fragment of its pathway.

- NADP+ + D-Serine <=> 2-Aminomalonate semialdehyde + H+ + NADPH in the cytosol. D-serine dehydrogenase, encoded by DSM20560_02053.
- NADP+ + L-Serine <=> 2-Aminomalonate semialdehyde + H+ + NADPH in the cytosol. L-serine dehydrogenase (EC 1.1.1.276), encoded by DSM20560_01947 or DSM20560_02053.
- ATP + (R)-Glycerate => D-Glycerate 2-phosphate + ADP + H+ in the cytosol. Glycerate kinase (EC 2.7.1.31), encoded by DSM20560_00192.
- 3-Phospho-D-glycerate + NAD+ => 3-Phosphohydroxypyruvate + H+ + NADH in the cytosol. Phosphoglycerate dehydrogenase (EC 1.1.1.95), encoded by DSM20560_00668.
- 3-Phosphohydroxypyruvate + L-Glutamate => 2-Oxoglutarate + O-Phospho-L-serine in the cytosol. Phosphoserine transaminase (EC 2.6.1.52), encoded by DSM20560_00666.
- H2O + O-Phospho-L-serine => Phosphate + L-Serine in the cytosol. Phosphoserine phosphatase (L-serine) (EC 3.1.3.3), encoded by DSM20560_00676 or DSM20560_01003.
- L-Serine + 5,6,7,8-Tetrahydrofolate <=> Glycine + H2O + 5,10-Methylenetetrahydrofolate in the cytosol. Glycine hydroxymethyltransferase, reversible (EC 2.1.2.1), encoded by DSM20560_00949.
- Acetyl-CoA + Glycine <=> L-2-Amino-3-oxobutanoate + CoA in the cytosol. Glycine C-acetyltransferase (EC 2.3.1.37), no gene assigned.
- L-Serine => Ammonium + Pyruvate in the cytosol. L-serine deaminase (EC 4.3.1.19), encoded by DSM20560_00905 and DSM20560_00906.

Genes: DSM20560_02053, DSM20560_00949, DSM20560_00192, DSM20560_01947, DSM20560_00668, DSM20560_00666, DSM20560_00676, DSM20560_01003, DSM20560_00905, DSM20560_00906

Subsystem: Glycine and Serine Metabolism